# Flagellar assembly - Cobetia sp. 4B
KEGG pathway cobb02040
Organism: Cobetia sp. 4B (Prokaryotes > Bacteria > other Gammaproteobacteria > Cobetia)
Derived from the reference map by orthology, which does not show that the pathway is active here.
Class: Cellular Processes > Cell motility

[Genes]
fliE (H2O77_09245): flagellar hook-basal body complex protein FliE [K02408]
fliF (H2O77_09250): flagellar M-ring protein FliF [K02409]
fliG (H2O77_09255): flagellar motor switch protein FliG [K02410]
H2O77_09260: flagellar assembly protein FliH [K02411]
fliI (H2O77_09265): flagellar protein export ATPase FliI [K02412; EC 7.4.2.8]
fliJ (H2O77_09270): flagellar export protein FliJ [K02413]
H2O77_09275: flagellar hook-length control protein FliK [K02414]
fliL (H2O77_09280): flagellar basal body-associated protein FliL [K02415]
fliM (H2O77_09285): flagellar motor switch protein FliM [K02416]
fliN (H2O77_09290): flagellar motor switch protein FliN [K02417]
fliO (H2O77_09295): flagellar biosynthetic protein FliO [K02418]
fliP (H2O77_09300): flagellar type III secretion system pore protein FliP [K02419]
fliQ (H2O77_09305): flagellar biosynthesis protein FliQ [K02420]
fliR (H2O77_09310): flagellar biosynthetic protein FliR [K02421]
H2O77_09385: flagellar protein FlhE [K03516]
flhA (H2O77_09390): flagellar biosynthesis protein FlhA [K02400]
flhB (H2O77_09395): flagellar type III secretion system protein FlhB [K02401]
flgA (H2O77_09370): flagellar basal body P-ring formation protein FlgA [K02386]
flgB (H2O77_09365): flagellar basal body rod protein FlgB [K02387]
flgC (H2O77_09360): flagellar basal body rod protein FlgC [K02388]
H2O77_09355: flagellar hook assembly protein FlgD [K02389]
flgE (H2O77_09350): flagellar hook protein FlgE [K02390]
H2O77_09345: flagellar basal body rod protein FlgF [K02391]
flgG (H2O77_09340): flagellar basal-body rod protein FlgG [K02392]
flgH (H2O77_09335): flagellar basal body L-ring protein FlgH [K02393]
H2O77_09330: flagellar basal body P-ring protein FlgI [K02394]
flgJ (H2O77_09325): flagellar assembly peptidoglycan hydrolase FlgJ [K02395]
flgK (H2O77_09320): flagellar hook-associated protein FlgK [K02396]
flgL (H2O77_09315): flagellar hook-associated protein FlgL [K02397]
H2O77_09240: FliC/FljB family flagellin [K02406]
fliD (H2O77_09470): flagellar filament capping protein FliD [K02407]
fliS (H2O77_09465): flagellar export chaperone FliS [K02422]
H2O77_09460: flagellar protein FliT [K02423]
motA (H2O77_09440): flagellar motor stator protein MotA [K02556]
motB (H2O77_09435): flagellar motor protein MotB [K02557]
flgM (H2O77_09375): flagellar biosynthesis anti-sigma factor FlgM [K02398]
H2O77_09380: flagellar protein FlgN [K02399]
rpoD (H2O77_15390): RNA polymerase sigma factor RpoD [K03086]
H2O77_09450: flagellar transcriptional regulator FlhD [K02403]
flhC (H2O77_09445): flagellar transcriptional regulator FlhC [K02402]
H2O77_03430: RNA polymerase factor sigma-54 [K03092]
H2O77_09235: RNA polymerase sigma factor FliA [K02405]
